One subsystem of Path2Models BMID000000142593, a genome-scale metabolic model of Brucella melitensis NI: 19 reactions and 23 genes.
The model assigns no subsystems; reactions are grouped by the KEGG pathway of their KEGG reaction, so a group may be only a fragment of its pathway. Arrows are two-way because the pipeline did not curate directions.

reaction | equation | compartment | EC | gene rule | PMID
L-Glutamate:ammonia ligase (ADP-forming) | H(+) + L-glutamine zwitterion + ADP + phosphate <=> NH4(+) + ATP + L-glutamate | intracellular | 6.3.1.2 | BMNI_I0981 or BMNI_II0681 or BMNI_II0712 or BMNI_II0322 or BMNI_II0323 | -
L-Glutamate:NADP+ oxidoreductase (transaminating) | H(+) + 2-oxoglutarate + L-glutamine zwitterion + NADPH <=> NADP(+) + 2 L-glutamate | intracellular | 1.4.1.13 | BMNI_I0310 or BMNI_II0051 or BMNI_II0052 or BMNI_I0223 or BMNI_I1443 or BMNI_I1740 | -
L-glutamate:NAD+ oxidoreductase (transaminating) | H(+) + NADH(2-) + 2-oxoglutarate + L-glutamine zwitterion <=> NAD(+) + 2 L-glutamate | intracellular | 1.4.1.14 | BMNI_I0310 or BMNI_II0051 or BMNI_II0052 or BMNI_I0223 or BMNI_I1443 or BMNI_I1740 | -
L-glutamate:NAD+ oxidoreductase (deaminating) | H2O + NAD(+) + L-glutamate <=> H(+) + NADH(2-) + NH4(+) + 2-oxoglutarate | intracellular | 1.4.1.2, 1.4.1.3, 1.4.1.4 | BMNI_I1740 or BMNI_I0223 or BMNI_I0310 or BMNI_I1443 or BMNI_II0051 or BMNI_II0052 | -
L-Glutamate:NADP+ oxidoreductase (deaminating) | H2O + NADP(+) + L-glutamate <=> H(+) + NH4(+) + 2-oxoglutarate + NADPH | intracellular | 1.4.1.13, 1.4.1.2, 1.4.1.3, 1.4.1.4 | BMNI_I0223 or BMNI_I0310 or BMNI_I1443 or BMNI_I1740 or BMNI_II0051 or BMNI_II0052 | -
R09809 | H2O + dinitrogen oxide <=> NH4(+) + nitric oxide | intracellular | 1.7.1.14 | BMNI_II0235 or BMNI_II0236 | -
nitric-oxide:ferricytochrome-c oxidoreductase | H2O + nitric oxide + ferricytochrome c <=> H(+) + nitrite + ferrocytochrome c | intracellular | 1.7.2.1 | BMNI_II0247 | -
nitrogen:ferricytochrome-c oxidoreductase (N2O-forming) | H2O + 2 ferricytochrome c + dinitrogen <=> 2 H(+) + 2 ferrocytochrome c + dinitrogen oxide | intracellular | 1.7.2.4 | BMNI_II0261 or BMNI_II0262 | -
nitrous-oxide:ferricytochrome-c oxidoreductase | H2O + 2 ferricytochrome c + dinitrogen oxide <=> 2 H(+) + 2 nitric oxide + 2 ferrocytochrome c | intracellular | 1.7.2.5 | BMNI_II0235 or BMNI_II0236 | -
nitric-oxide:oxidized azurin oxidoreductase | H2O + nitric oxide + an oxidized azurin <=> H(+) + nitrite + a reduced azurin | intracellular | 1.7.2.1 | BMNI_II0247 | -
nitrite:acceptor oxidoreductase | nitrite + H2O + an oxidized electron acceptor <=> nitrate + AH2 | intracellular | 1.7.99.4 | BMNI_II0284 or BMNI_II0285 or BMNI_II0286 or BMNI_II0287 | -
nitrite:ferredoxin oxidoreductase | nitrite + 2 oxidized ferredoxin + H2O <=> 2 reduced ferredoxin + nitrate | intracellular | 1.7.7.2 | BMNI_II0284 or BMNI_II0285 or BMNI_II0286 or BMNI_II0287 | -
nitrite:NAD+ oxidoreductase | H(+) + NADH(2-) + nitrate <=> nitrite + H2O + NAD(+) | intracellular | 1.17.3.2, 1.7.1.1, 1.7.1.2 | BMNI_II0284 or BMNI_II0285 or BMNI_II0286 or BMNI_II0287 | -
nitrous-oxide:NAD+ oxidoreductase | H2O + dinitrogen oxide + NAD(+) <=> H(+) + NADH(2-) + 2 nitric oxide | intracellular | 1.7.1.14, 1.7.2.5, 1.7.99.7 | BMNI_II0235 or BMNI_II0236 | -
nitrous-oxide:NADP+ oxidoreductase | H2O + NADP(+) + dinitrogen oxide <=> H(+) + 2 nitric oxide + NADPH | intracellular | 1.7.1.14, 1.7.2.5 | BMNI_II0235 or BMNI_II0236 | -
R09808 | dinitrogen oxide + dinitrogen <=> hydrogen azide + nitric oxide | intracellular | 1.7.1.14 | BMNI_II0235 or BMNI_II0236 | -
ethylnitronate:oxygen 2-oxidoreductase (nitrite-forming) | H(+) + nitrite + H2O + flavin mononucleotide + acetaldehyde <=> FMNH2 + nitroethane + dioxygen | intracellular | 1.13.12.16 | BMNI_II0777 | -
nitrite:NADP+ oxidoreductase | H(+) + nitrate + NADPH <=> nitrite + H2O + NADP(+) | intracellular | 1.7.1.1, 1.7.1.2, 1.7.1.3 | BMNI_II0284 or BMNI_II0285 or BMNI_II0286 or BMNI_II0287 | -
carbonate hydro-lyase (carbon-dioxide-forming) | H(+) + bicarbonate <=> CO(2) + H2O | intracellular | 1.6.5.4, 4.2.1.1 | BMNI_I1749 or BMNI_II0735 | -

Genes: BMNI_I0310, BMNI_II0051, BMNI_II0052, BMNI_I0223, BMNI_I1443, BMNI_I1740, BMNI_I0981, BMNI_II0681, BMNI_II0712, BMNI_II0322, BMNI_II0323, BMNI_II0284, BMNI_II0285, BMNI_II0286, BMNI_II0287, BMNI_II0777, BMNI_II0247, BMNI_II0261, BMNI_II0262, BMNI_I1749, BMNI_II0735, BMNI_II0235, BMNI_II0236

Subsystem: Nitrogen metabolism